Organism: Homo sapiens
Category: Metabolite Pathway / Metabolic

Summary
A triglyceride (TG, triacylglycerol, TAG, or triacylglyceride) is an ester derived from glycerol and three fatty acids. Triglycerides are the main constituents of body fat in humans and other animals, as well as vegetable fat. They are also present in the blood to enable the bidirectional transference of adipose fat and blood glucose from the liver, and are a major component of human skin oils. (Wikipedia) De novo biosynthesis of triglycerides is also known as the phosphatidic acid pathway, and it is mainly associated with the liver and adipose tissue. All membrane-localized enzymes are coloured dark green in the image. First, dihydroxyacetone phosphate (or glycerone phosphate) from glycolysis is used by the cytosolic enzyme glycerol-3-phosphate dehydrogenase [NAD(+)] to synthesize sn-glycerol 3-phosphate. Second, the mitochondrial outer membrane enzyme glycerol-3-phosphate acyltransferase esterifies an acyl-group to the sn-1 position of sn-glycerol 3-phosphate to form 1-acyl-sn-glycerol 3-phosphate (lysophosphatidic acid or LPA). The next three steps are localized to the endoplasmic reticulum membrane. The enzyme 1-acyl-sn-glycerol-3-phosphate acyltransferase converts LPA into phosphatidic acid (1,2-diacyl-sn-glycerol 3-phosphate) by esterifying an acyl-group to the sn-2 position of the glycerol backbone. Next, magnesium-dependent phosphatidate phosphatase catalyzes the conversion of phosphatidic acid into diacylglycerol. Last, the enzyme diacylglycerol O-acyltransferase synthesizes triacylglycerol from diacylglycerol and a fatty acyl-CoA.

Proteins
Glycerol-3-phosphate acyltransferase 1, mitochondrial (GPAM, Q9HCL2); Glycerol-3-phosphate dehydrogenase [NAD(+)], cytoplasmic (GPD1, P21695); 1-acyl-sn-glycerol-3-phosphate acyltransferase alpha (AGPAT1, Q99943); Diacylglycerol O-acyltransferase 1 (DGAT1, O75907); Phosphatidate phosphatase LPIN1 (LPIN1, Q14693)

Metabolites
Anteisoheneicosanoyl-CoA; Anteisoheptadecanoyl-CoA; Coenzyme A; DG(20:0/a-17:0/0:0); Dihydroxyacetone phosphate; Eicosanoyl-CoA; Glycerol 3-phosphate; Hydrogen Ion; LPA(20:0/0:0); NAD; NADH; PA(20:0/a-17:0); Phosphate; TG(20:0/a-17:0/a-21:0); Water

Reactions and transport
1. NADH + Dihydroxyacetone phosphate + Hydrogen Ion => NAD + Glycerol 3-phosphate; catalyst: Glycerol-3-phosphate dehydrogenase [NAD(+)], cytoplasmic (GPD1)
2. Eicosanoyl-CoA + Glycerol 3-phosphate => Coenzyme A + LPA(20:0/0:0); catalyst: Glycerol-3-phosphate acyltransferase 1, mitochondrial (GPAM)
3. Anteisoheptadecanoyl-CoA + LPA(20:0/0:0) => Coenzyme A + PA(20:0/a-17:0); catalyst: 1-acyl-sn-glycerol-3-phosphate acyltransferase alpha (AGPAT1)
4. Water + PA(20:0/a-17:0) => DG(20:0/a-17:0/0:0) + Phosphate; catalyst: Phosphatidate phosphatase LPIN1 (LPIN1)
5. Anteisoheneicosanoyl-CoA + DG(20:0/a-17:0/0:0) => Coenzyme A + TG(20:0/a-17:0/a-21:0); catalyst: Diacylglycerol O-acyltransferase 1 (DGAT1)

Linked pathways
Glycolysis via Dihydroxyacetone phosphate

References
PMID 18238778, PMID 21873652, PMID 16214399, PMID 8944226, PMID 24549054, PMID 7772607, PMID 14702039, PMID 17974005

Pathway: De Novo Triacylglycerol Biosynthesis TG(20:0/a-17:0/a-21:0) (SMP0033998, PW034900)